# Cardiolipin Biosynthesis CL(18:4(6Z,9Z,12Z,15Z)/18:1(9Z)/20:3(11Z,14Z,17Z)/22:5(4Z,7Z,10Z,13Z,16Z)) (SMP0219753)

Organism: Homo sapiens
Category: Metabolite Pathway / Metabolic

## Description
Cardiolipin (CL) is an important component of the inner mitochondrial membrane where it constitutes about 20% of the total lipid composition. It is essential for the optimal function of numerous enzymes that are involved in mitochondrial energy metabolism (Wikipedia). Cardiolipin biosynthesis occurs mainly in the mitochondria, but there also exists an alternative synthesis route for CDP-diacylglycerol that takes place in the endoplasmic reticulum. This second route may supplement this pathway. All membrane-localized enzymes are coloured dark green in the image. First, dihydroxyacetone phosphate (or glycerone phosphate) from glycolysis is used by the cytosolic enzyme glycerol-3-phosphate dehydrogenase [NAD(+)] to synthesize sn-glycerol 3-phosphate. Second, the mitochondrial outer membrane enzyme glycerol-3-phosphate acyltransferase esterifies an acyl-group to the sn-1 position of sn-glycerol 3-phosphate to form 1-acyl-sn-glycerol 3-phosphate (lysophosphatidic acid or LPA). Third, the enzyme 1-acyl-sn-glycerol-3-phosphate acyltransferase converts LPA into phosphatidic acid (PA or 1,2-diacyl-sn-glycerol 3-phosphate) by esterifying an acyl-group to the sn-2 position of the glycerol backbone. PA is then transferred to the inner mitochondrial membrane to continue cardiolipin synthesis. Fourth, magnesium-dependent phosphatidate cytidylyltransferase catalyzes the conversion of PA into CDP-diacylglycerol. Fifth, CDP-diacylglycerol--glycerol-3-phosphate 3-phosphatidyltransferase synthesizes phosphatidylglycerophosphate (PGP). Sixth, phosphatidylglycerophosphatase and protein-tyrosine phosphatase dephosphorylates PGP to form phosphatidylglycerol (PG). Last, cardiolipin synthase catalyzes the synthesis of cardiolipin by transferring a phosphatidyl group from a second CDP-diacylglycerol to PG. It requires a divalent metal cation cofactor.

## Proteins
Glycerol-3-phosphate dehydrogenase [NAD(+)], cytoplasmic (GPD1, P21695); 1-Acyl-sn-glycerol-3-phosphate acyltransferase epsilon (AGPAT5, Q9NUQ2); Phosphatidate cytidylyltransferase 2 (CDS2, O95674); CDP-diacylglycerol--glycerol-3-phosphate 3-phosphatidyltransferase, mitochondrial (PGS1, Q32NB8); Phosphatidylglycerophosphatase and protein-tyrosine phosphatase 1 (PTPMT1, Q8WUK0); Cardiolipin synthase (CRLS1, Q9UJA2); Glycerol-3-phosphate acyltransferase

## Genes in the diagram
GPAM

## Metabolites
Coenzyme A; Cytidine monophosphate; Cytidine triphosphate; Dihydroxyacetone phosphate; Glycerol 3-phosphate; Hydrogen Ion; LysoPA(18:4(6Z,9Z,12Z,15Z)/0:0); NAD; NADH; Oleoyl-CoA; PA(18:4(6Z,9Z,12Z,15Z)/18:1(9Z)); PG(16:0/16:0); Phosphate; Pyrophosphate; Stearidonoyl-CoA; Water

## Reactions among these elements
1. Dihydroxyacetone phosphate + NADH => Glycerol 3-phosphate + NAD; enzyme: Glycerol-3-phosphate dehydrogenase [NAD(+)], cytoplasmic (GPD1)
2. Stearidonoyl-CoA + Glycerol 3-phosphate => Coenzyme A + LysoPA(18:4(6Z,9Z,12Z,15Z)/0:0); enzyme: Glycerol-3-phosphate acyltransferase (GPAM)

## References
PMID 16678169, PMID 21173190, PMID 22409430, PMID 16460752, PMID 24549054, PMID 7772607, PMID 14702039, PMID 17974005